Organism: Homo sapiens
Category: Metabolic

## Description
A triglyceride (TG, triacylglycerol, TAG, or triacylglyceride) is an ester derived from glycerol and three fatty acids. Triglycerides are the main constituents of body fat in humans and other animals, as well as vegetable fat. They are also present in the blood to enable the bidirectional transference of adipose fat and blood glucose from the liver, and are a major component of human skin oils. (Wikipedia) De novo biosynthesis of triglycerides is also known as the phosphatidic acid pathway, and it is mainly associated with the liver and adipose tissue. All membrane-localized enzymes are coloured dark green in the image. First, dihydroxyacetone phosphate (or glycerone phosphate) from glycolysis is used by the cytosolic enzyme glycerol-3-phosphate dehydrogenase [NAD(+)] to synthesize sn-glycerol 3-phosphate. Second, the mitochondrial outer membrane enzyme glycerol-3-phosphate acyltransferase esterifies an acyl-group to the sn-1 position of sn-glycerol 3-phosphate to form 1-acyl-sn-glycerol 3-phosphate (lysophosphatidic acid or LPA). The next three steps are localized to the endoplasmic reticulum membrane. The enzyme 1-acyl-sn-glycerol-3-phosphate acyltransferase converts LPA into phosphatidic acid (1,2-diacyl-sn-glycerol 3-phosphate) by esterifying an acyl-group to the sn-2 position of the glycerol backbone. Next, magnesium-dependent phosphatidate phosphatase catalyzes the conversion of phosphatidic acid into diacylglycerol. Last, the enzyme diacylglycerol O-acyltransferase synthesizes triacylglycerol from diacylglycerol and a fatty acyl-CoA.

## Steps
1. NADH + Dihydroxyacetone phosphate + Hydrogen Ion => NAD + Glycerol 3-phosphate; catalysed by Glycerol-3-phosphate dehydrogenase [NAD(+)], cytoplasmic (GPD1)
2. Oleoyl-CoA + Glycerol 3-phosphate => Coenzyme A + LPA(18:1(9Z)/0:0); catalysed by Glycerol-3-phosphate acyltransferase 1, mitochondrial (GPAM)
3. Linoleoyl-CoA + LPA(18:1(9Z)/0:0) => Coenzyme A + PA(18:1(9Z)/18:2(9Z,12Z)); catalysed by 1-acyl-sn-glycerol-3-phosphate acyltransferase alpha (AGPAT1)
4. Water + PA(18:1(9Z)/18:2(9Z,12Z)) => DG(18:1(9Z)/18:2(9Z,12Z)/0:0) + Phosphate; catalysed by Phosphatidate phosphatase LPIN1 (LPIN1)
5. Eicosapentaenoyl-CoA + DG(18:1(9Z)/18:2(9Z,12Z)/0:0) => Coenzyme A + TG(18:1(9Z)/18:2(9Z,12Z)/20:5(5Z,8Z,11Z,14Z,17Z)); catalysed by Diacylglycerol O-acyltransferase 1 (DGAT1)

## Linked pathways
Glycolysis via Dihydroxyacetone phosphate

## Proteins
1-acyl-sn-glycerol-3-phosphate acyltransferase alpha (AGPAT1, Q99943); Diacylglycerol O-acyltransferase 1 (DGAT1, O75907); Glycerol-3-phosphate acyltransferase 1, mitochondrial (GPAM, Q9HCL2); Glycerol-3-phosphate dehydrogenase [NAD(+)], cytoplasmic (GPD1, P21695); Phosphatidate phosphatase LPIN1 (LPIN1, Q14693)

## Metabolites
Coenzyme A; DG(18:1(9Z)/18:2(9Z,12Z)/0:0); Dihydroxyacetone phosphate; Eicosapentaenoyl-CoA; Glycerol 3-phosphate; Hydrogen Ion; LPA(18:1(9Z)/0:0); Linoleoyl-CoA; NAD; NADH; Oleoyl-CoA; PA(18:1(9Z)/18:2(9Z,12Z)); Phosphate; TG(18:1(9Z)/18:2(9Z,12Z)/20:5(5Z,8Z,11Z,14Z,17Z)); Water

## References
PMID 18238778, PMID 21873652, PMID 16214399, PMID 8944226, PMID 24549054, PMID 7772607, PMID 14702039, PMID 17974005

Pathway: De Novo Triacylglycerol Biosynthesis TG(18:1(9Z)/18:2(9Z,12Z)/20:5(5Z,8Z,11Z,14Z,17Z)) (SMP0022377, PW023252)